Path2Models BMID000000140692: Taurine and hypotaurine metabolism
Organism: Ignicoccus hospitalis (strain KIN4/I / DSM 18386 / JCM 14125)
1 reaction and 1 gene.
The model assigns no subsystems; reactions are grouped by the KEGG pathway of their KEGG reaction, so a group may be only a fragment of its pathway. Arrows are two-way because the pipeline did not curate directions.

1. L-glutamate:NAD+ oxidoreductase (deaminating) (MNXR32818_i), EC 1.4.1.2, 1.4.1.3, 1.4.1.4
   H2O + NAD(+) + L-glutamate <=> H(+) + NADH(2-) + NH4(+) + 2-oxoglutarate  (intracellular)
   Genes: IGNI_RS02100
   KEGG R00243